Metabolic pathways - Pelodiscus sinensis (Chinese soft-shelled turtle) (part 12 of 13)
KEGG pathway pss01100
Organism: Pelodiscus sinensis (Chinese soft-shelled turtle) (Eukaryotes > Animals > Reptiles > Testudines)
Genes are placed on KEGG's reference pathway by orthology. The organism may not use every step.

[Further reactions]
- 5-Hydroxyindoleacetaldehyde <=> Serotonin. Serotonin + H2O + Oxygen <=> 5-Hydroxyindoleacetaldehyde + Ammonia + Hydrogen peroxide (R02908, EC 1.4.3.4). Catalysed by monoamine oxidase: MAOA, 102458176.
- Pantetheine <=> Pantetheine 4'-phosphate. ATP + Pantetheine <=> ADP + Pantetheine 4'-phosphate (R02971, EC 2.7.1.33). Catalysed by type II pantothenate kinase: PANK1, PANK3, PANK2.
- Pantetheine <=> Pantothenate. Pantetheine + H2O <=> Pantothenate + Cysteamine (R02973, EC 3.5.1.92). Catalysed by pantetheine hydrolase: VNN1 (102445936), 102446172.
- Leukotriene B4 <=> Leukotriene A4. Leukotriene A4 + H2O <=> Leukotriene B4 (R03057, EC 3.3.2.6). Catalysed by leukotriene-A4 hydrolase: LTA4H (102462584).
- Leukotriene A4 <=> 5(S)-HPETE. 5(S)-HPETE <=> Leukotriene A4 + H2O (R03058, EC 1.13.11.34). Catalysed by arachidonate 5-lipoxygenase: ALOX5 (102462244).
- 5(S)-HPETE <=> Arachidonate. Arachidonate + Oxygen <=> 5(S)-HPETE (R01595, EC 1.13.11.34). Catalysed by arachidonate 5-lipoxygenase: ALOX5.
- 5(S)-HPETE <=> 5(S)-HETE. 2 Glutathione + 5(S)-HPETE <=> Glutathione disulfide + 5(S)-HETE + H2O (R07034, EC 1.11.1.12). Catalysed by phospholipid-hydroperoxide glutathione peroxidase: GPX4.
- Leukotriene C4 <=> Leukotriene A4. Leukotriene A4 + Glutathione <=> Leukotriene C4 (R03059, EC 4.4.1.20). Catalysed by leukotriene-C4 synthase: 102456931, 102457340.
- 3-Mercaptolactate <=> Mercaptopyruvate. 3-Mercaptolactate + NAD+ <=> Mercaptopyruvate + NADH + H+ (R03104, EC 1.1.1.27). Catalysed by L-lactate dehydrogenase: LDHB, LDH-A.
- N-Formyl-L-aspartate <=> L-Aspartate. N-Formyl-L-aspartate + H2O <=> Formate + L-Aspartate (R00526, EC 3.5.1.15). Catalysed by aspartoacylase: ASPA.
- 4-Trimethylammoniobutanal <=> 4-Trimethylammoniobutanoate. 4-Trimethylammoniobutanal + NAD+ + H2O <=> 4-Trimethylammoniobutanoate + NADH + H+ (R03283, EC 1.2.1.3, 1.2.1.47). Catalysed by aldehyde dehydrogenase (NAD+): ALDH2, ALDH3A2; aldehyde dehydrogenase family 9 member A1: ALDH9A1; aldehyde dehydrogenase family 7 member A1: ALDH7A1.
- 4-Trimethylammoniobutanoate <=> Carnitine. 4-Trimethylammoniobutanoate + 2-Oxoglutarate + Oxygen <=> Carnitine + Succinate + CO2 (R02397, EC 1.14.11.1). Catalysed by gamma-butyrobetaine dioxygenase: BBOX1 (102444784).
- D-myo-Inositol 1,3-bisphosphate <=> Inositol 1-phosphate. D-myo-Inositol 1,3-bisphosphate + H2O <=> Inositol 1-phosphate + Orthophosphate (R03330, EC 3.1.3.64). Catalysed by myotubularin: MTM1.
- Protein lysine <=> Procollagen 5-hydroxy-L-lysine. Protein lysine + 2-Oxoglutarate + Oxygen <=> Procollagen 5-hydroxy-L-lysine + Succinate + CO2 (R03376, EC 1.14.11.4). Catalysed by procollagen-lysine,2-oxoglutarate 5-dioxygenase 1: PLOD1 (102447271); procollagen-lysine,2-oxoglutarate 5-dioxygenase 2: PLOD2 (102445695); lysyl hydroxylase/galactosyltransferase/glucosyltransferase: PLOD3 (102444474).
- Procollagen 5-hydroxy-L-lysine <=> 5-(D-Galactosyloxy)-L-lysine-procollagen. UDP-alpha-D-galactose + Procollagen 5-hydroxy-L-lysine <=> UDP + 5-(D-Galactosyloxy)-L-lysine-procollagen (R03380, EC 2.4.1.50). Catalysed by collagen beta-1,O-galactosyltransferase: COLGALT2 (102449386), COLGALT1 (102452170); lysyl hydroxylase/galactosyltransferase/glucosyltransferase: PLOD3.
- L-Hydroxylysine <=> 5-Phosphooxy-L-lysine. GTP + L-Hydroxylysine <=> GDP + 5-Phosphooxy-L-lysine (R03378, EC 2.7.1.81). Catalysed by hydroxylysine kinase: HYKK (102449467).
- 5-Phosphooxy-L-lysine <=> L-2-Aminoadipate 6-semialdehyde. 5-Phosphooxy-L-lysine + H2O <=> L-2-Aminoadipate 6-semialdehyde + Ammonia + Orthophosphate (R10270, EC 4.2.3.134). Catalysed by 5-phosphonooxy-L-lysine phospho-lyase: PHYKPL (102450136).
- 1-(1-Alkenyl)-sn-glycero-3-phosphoethanolamine <=> sn-Glycero-3-phosphoethanolamine. 1-(1-Alkenyl)-sn-glycero-3-phosphoethanolamine + H2O <=> Aldehyde + sn-Glycero-3-phosphoethanolamine (R03415, EC 3.3.2.2). Catalysed by alkenylglycerophosphocholine hydrolase: TMEM86A (102463590).
- N6,N6,N6-Trimethyl-L-lysine <=> (3S)-3-Hydroxy-N6,N6,N6-trimethyl-L-lysine. N6,N6,N6-Trimethyl-L-lysine + 2-Oxoglutarate + Oxygen <=> (3S)-3-Hydroxy-N6,N6,N6-trimethyl-L-lysine + Succinate + CO2 (R03451, EC 1.14.11.8). Catalysed by trimethyllysine dioxygenase: TMLHE (102450043).
- 1D-myo-Inositol 3,4,5,6-tetrakisphosphate <=> 1D-myo-Inositol 1,3,4,5,6-pentakisphosphate. ATP + 1D-myo-Inositol 3,4,5,6-tetrakisphosphate <=> ADP + 1D-myo-Inositol 1,3,4,5,6-pentakisphosphate (R03479, EC 2.7.1.134). Catalysed by inositol-1,3,4-trisphosphate 5/6-kinase / inositol-tetrakisphosphate 1-kinase: ITPK1, 112546611.
- Phylloquinone <=> Vitamin K1 epoxide. Phylloquinone + Oxidized dithiothreitol + H2O <=> Vitamin K1 epoxide + Dithiothreitol (R03511, EC 1.17.4.4). Catalysed by vitamin-K-epoxide reductase (warfarin-sensitive): VKORC1L1 (102455189), VKORC1 (102455458).
- Vitamin K1 epoxide <=> Phylloquinol. Gla protein + Vitamin K1 epoxide + H2O <=> Gla protein precursor + Phylloquinol + CO2 + Oxygen (R05144, EC 4.1.1.90). Catalysed by vitamin K-dependent gamma-carboxylase: GGCX (102449866).
- 2-Hydroxyglutarate <=> 2-Oxoglutarate. 2-Hydroxyglutarate + FAD <=> 2-Oxoglutarate + FADH2 (R03534, EC 1.1.99.2). Catalysed by 2-hydroxyglutarate dehydrogenase: L2HGDH (102458506).
- Carbamate <=> Carbamoyl phosphate. ATP + Carbamate <=> ADP + Carbamoyl phosphate (R01395, EC 6.3.5.5). Catalysed by carbamoyl-phosphate synthase / aspartate carbamoyltransferase / dihydroorotase: CAD.
- L-Selenocysteine <=> L-Alanine + Hydrogen selenide. L-Selenocysteine + Reduced acceptor <=> Hydrogen selenide + L-Alanine + Acceptor (R03599, EC 4.4.1.16). Catalysed by selenocysteine lyase: SCLY (102448964).
- Hydrogen selenide <=> Selenophosphoric acid. ATP + Hydrogen selenide + H2O <=> AMP + Selenophosphoric acid + Orthophosphate (R03595, EC 2.7.9.3). Catalysed by selenide, water dikinase: 102444856, SEPHS1 (102463972).
- Selenophosphoric acid <=> L-Selenocysteinyl-tRNA(Sec). O-Phosphoseryl-tRNA(Sec) + Selenophosphoric acid + H2O <=> L-Selenocysteinyl-tRNA(Sec) + 2 Orthophosphate (R08224, EC 2.9.1.2). Catalysed by O-phospho-L-seryl-tRNASec:L-selenocysteinyl-tRNA synthase: SEPSECS (102445712).
- Linoleate <=> Phosphatidylcholine. Phosphatidylcholine + H2O <=> 1-Acyl-sn-glycero-3-phosphocholine + Linoleate (R07064, EC 3.1.1.4). Catalysed by secretory phospholipase A2: PLA2G2F, PLA2G5, 102447780, 102450450, PLA2G12B, PLA2G10, PLA2G1B, PLA2G12A; phospholipase B1, membrane-associated: PLB1; cytosolic phospholipase A2: 102444169, 102444412, 102446945, 102448586, 102448831, 102449068, 102449310, 102450053, PLA2G4B, 102451624, PLA2G4E, 102452501, 102452763, PLA2G4A, 102462875, 106732453, 106732455, 112547289, 112547387; HRAS-like suppressor 3: 102443502, 102459481, 102459717, 102459953, 112546538.
- L-Dopachrome <=> 5,6-Dihydroxyindole-2-carboxylate (R03673, EC 5.3.3.12). Catalysed by dopachrome tautomerase: DCT (102443459).
- 5,6-Dihydroxyindole-2-carboxylate <=> 5,6-Indolequinone-2-carboxylic acid. 2 5,6-Dihydroxyindole-2-carboxylate + Oxygen <=> 2 5,6-Indolequinone-2-carboxylic acid + 2 H2O (R08965, EC 1.14.18.-). Catalysed by tyrosinase-related protein 1: TYRP1 (102450145).
- 5,6-Dihydroxyindole <=> Indole-5,6-quinone. 2 5,6-Dihydroxyindole + Oxygen <=> 2 Indole-5,6-quinone + 2 H2O (R04884, EC 1.14.18.1). Catalysed by tyrosinase: TYR.
- 2-Dehydro-3-deoxy-L-fuconate <=> L-Fuconate. L-Fuconate <=> 2-Dehydro-3-deoxy-L-fuconate + H2O (R03688, EC 4.2.1.68). Catalysed by L-fuconate dehydratase: ENOSF1 (102462493).
- Aminoacetone <=> Methylglyoxal. Aminoacetone + H2O + Oxygen <=> Methylglyoxal + Ammonia + Hydrogen peroxide (R02529, EC 1.4.3.21, 1.4.3.4). Catalysed by monoamine oxidase: MAOA, 102458176; primary-amine oxidase: AOC3, 102464074.
- Linoleoyl-CoA <=> gamma-Linolenoyl-CoA. Linoleoyl-CoA + 2 Ferrocytochrome b5 + Oxygen + 2 H+ <=> gamma-Linolenoyl-CoA + 2 Ferricytochrome b5 + 2 H2O (R03814, EC 1.14.19.3). Catalysed by acyl-CoA 6-desaturase (Delta-6 desaturase): FADS2 (102460236).
- Phylloquinone <=> Phylloquinol. Phylloquinone + NADH + H+ <=> Phylloquinol + NAD+ (R03816, EC 1.6.5.2). Catalysed by NAD(P)H dehydrogenase (quinone): NQO1.
- Tryparedoxin <=> Tryparedoxin disulfide. 2'-Deoxyribonucleoside diphosphate + Tryparedoxin disulfide + H2O <=> Ribonucleoside diphosphate + Tryparedoxin (R08363, EC 1.17.4.1). Catalysed by ribonucleoside-diphosphate reductase subunit M1: RRM1; ribonucleoside-diphosphate reductase subunit M2: RRM2, RRM2B.
- Protein lysine <=> Protein N6-methyl-L-lysine. Protein lysine + S-Adenosyl-L-methionine <=> Protein N6-methyl-L-lysine + S-Adenosyl-L-homocysteine (R03875, EC 2.1.1.354, 2.1.1.355, 2.1.1.356, 2.1.1.357, 2.1.1.359, 2.1.1.360, 2.1.1.361, 2.1.1.364, 2.1.1.367, 2.1.1.370, 2.1.1.371, 2.1.1.60). Catalysed by [histone H3]-lysine9 N-methyltransferase (ecotropic virus integration site 1 protein): MECOM (102446951); [histone H3]-lysine4 N-trimethyltransferase ASH1L: ASH1L (102448117); [histone H3]-lysine4 N-trimethyltransferase MLL1: KMT2A (102463628); [histone H3]-lysine4 N-trimethyltransferase MLL3: KMT2C (102459016); [histone H3]-lysine4 N-trimethyltransferase MLL5: KMT2E (102454598); [histone H3]-lysine9 N-trimethyltransferase SUV39H: SUV39H2 (102454204), SUV39H1 (102462370); [histone H3]-lysine9 N-trimethyltransferase EHMT: EHMT1 (102450225); [histone H3]-lysine4 N-trimethyltransferase SETD1: SETD1B (102448089), 102460627; [histone H3]-lysine36 N-trimethyltransferase: SETD2 (102460966); [histone H3]-lysine36 N-dimethyltransferase NSD2: NSD2 (102464028); [histone H3]-lysine4 N-dimethyltransferase / [histone H3]-lysine27 N-dimethyltransferase: NSD3 (102457400); [histone H3]-lysine4/36 N-trimethyltransferase SMYD: SMYD1 (102449156), SMYD3 (102456582), SMYD2 (102461265); [histone H3]-lysine79 N-trimethyltransferase: DOT1L (102455080); [histone H4]-lysine20 N-methyltransferase SETD8: KMT5A (102463287); [histone H3]-lysine27 N-trimethyltransferase EZH2: EZH2 (102453330); [histone H3]-lysine4 N-methyltransferase: SETD7 (102461649); [histone H3]-lysine9 N-trimethyltransferase PRDM2: 102444308, PRDM2 (102449381); [histone H3]-lysine36 N-dimethyltransferase SETMAR: 102461914; [histone H3]-lysine36 N-dimethyltransferase NSD1: NSD1 (102461475); [histone H3]-lysine27 N-trimethyltransferase EZH1: EZH1 (102463087); [histone H3]-lysine9 N-trimethyltransferase SETDB2: SETDB2 (102450951); calmodulin-lysine N-methyltransferase: CAMKMT (102451119); [histone H4]-lysine20 N-methyltransferase PRDM6: PRDM6 (102458837); [histone H3]-lysine4 N-trimethyltransferase PRDM7/9: 102446823; [histone H3]-lysine9 N-methyltransferase: PRDM16 (102457121).
- Protein N6-methyl-L-lysine <=> Protein N6,N6-dimethyl-L-lysine. S-Adenosyl-L-methionine + Protein N6-methyl-L-lysine <=> S-Adenosyl-L-homocysteine + Protein N6,N6-dimethyl-L-lysine (R04866, EC 2.1.1.354, 2.1.1.355, 2.1.1.356, 2.1.1.357, 2.1.1.359, 2.1.1.360, 2.1.1.362, 2.1.1.370, 2.1.1.371, 2.1.1.60). Catalysed by [histone H3]-lysine4 N-trimethyltransferase ASH1L: ASH1L; [histone H3]-lysine4 N-trimethyltransferase MLL1: KMT2A; [histone H3]-lysine4 N-trimethyltransferase MLL3: KMT2C; [histone H3]-lysine4 N-trimethyltransferase MLL5: KMT2E; [histone H3]-lysine9 N-trimethyltransferase SUV39H: SUV39H2, SUV39H1; [histone H3]-lysine9 N-trimethyltransferase EHMT: EHMT1; [histone H3]-lysine4 N-trimethyltransferase SETD1: SETD1B, 102460627; [histone H3]-lysine36 N-trimethyltransferase: SETD2; [histone H3]-lysine36 N-dimethyltransferase NSD2: NSD2; [histone H3]-lysine4 N-dimethyltransferase / [histone H3]-lysine27 N-dimethyltransferase: NSD3; [histone H3]-lysine4/36 N-trimethyltransferase SMYD: SMYD1, SMYD3, SMYD2; [histone H3]-lysine79 N-trimethyltransferase: DOT1L; [histone H4]-N-methyl-L-lysine20 N-methyltransferase: KMT5B (102456135); [histone H3]-lysine27 N-trimethyltransferase EZH2: EZH2; [histone H3]-lysine9 N-trimethyltransferase PRDM2: 102444308, PRDM2; [histone H3]-lysine36 N-dimethyltransferase SETMAR: 102461914; [histone H3]-lysine36 N-dimethyltransferase NSD1: NSD1; [histone H3]-lysine27 N-trimethyltransferase EZH1: EZH1; [histone H3]-lysine9 N-trimethyltransferase SETDB2: SETDB2; calmodulin-lysine N-methyltransferase: CAMKMT; [histone H3]-lysine4 N-trimethyltransferase PRDM7/9: 102446823.
- Protein N6,N6-dimethyl-L-lysine <=> Protein N6,N6,N6-trimethyl-L-lysine. S-Adenosyl-L-methionine + Protein N6,N6-dimethyl-L-lysine <=> S-Adenosyl-L-homocysteine + Protein N6,N6,N6-trimethyl-L-lysine (R04867, EC 2.1.1.354, 2.1.1.355, 2.1.1.356, 2.1.1.359, 2.1.1.360, 2.1.1.60). Catalysed by [histone H3]-lysine4 N-trimethyltransferase ASH1L: ASH1L; [histone H3]-lysine4 N-trimethyltransferase MLL1: KMT2A; [histone H3]-lysine4 N-trimethyltransferase MLL3: KMT2C; [histone H3]-lysine4 N-trimethyltransferase MLL5: KMT2E; [histone H3]-lysine9 N-trimethyltransferase SUV39H: SUV39H2, SUV39H1; [histone H3]-lysine9 N-trimethyltransferase EHMT: EHMT1; [histone H3]-lysine4 N-trimethyltransferase SETD1: SETD1B, 102460627; [histone H3]-lysine36 N-trimethyltransferase: SETD2; [histone H3]-lysine36 N-dimethyltransferase NSD2: NSD2; [histone H3]-lysine4 N-dimethyltransferase / [histone H3]-lysine27 N-dimethyltransferase: NSD3; [histone H3]-lysine4/36 N-trimethyltransferase SMYD: SMYD1, SMYD3, SMYD2; [histone H3]-lysine79 N-trimethyltransferase: DOT1L; [histone H3]-lysine27 N-trimethyltransferase EZH2: EZH2; [histone H3]-lysine9 N-trimethyltransferase PRDM2: 102444308, PRDM2; [histone H3]-lysine36 N-dimethyltransferase NSD1: NSD1; [histone H3]-lysine27 N-trimethyltransferase EZH1: EZH1; [histone H3]-lysine9 N-trimethyltransferase SETDB2: SETDB2; calmodulin-lysine N-methyltransferase: CAMKMT; [histone H3]-lysine4 N-trimethyltransferase PRDM7/9: 102446823.
- Glutaminyl-tRNA <=> L-Glutamyl-tRNA(Gln). Glutaminyl-tRNA + L-Glutamate + Orthophosphate + ADP <=> L-Glutamyl-tRNA(Gln) + L-Glutamine + ATP + H2O (R03905, EC 6.3.5.7). Catalysed by aspartyl-tRNA(Asn)/glutamyl-tRNA(Gln) amidotransferase subunit A: QRSL1 (102449444); aspartyl-tRNA(Asn)/glutamyl-tRNA(Gln) amidotransferase subunit B: GATB (102444091); aspartyl-tRNA(Asn)/glutamyl-tRNA(Gln) amidotransferase subunit C: GATC (102458700).
- Chondroitin <=> Dermatan (R04104, EC 5.1.3.19). Catalysed by chondroitin-glucuronate 5-epimerase: NT5DC1 (102445811), DSEL (102455303).
- 3-Hydroxyisovaleryl-CoA <=> 3-Methylcrotonyl-CoA. 3-Hydroxyisovaleryl-CoA <=> 3-Methylcrotonyl-CoA + H2O (R04137, EC 4.2.1.17). Catalysed by enoyl-CoA hydratase: ECHS1; enoyl-CoA hydratase / 3-hydroxyacyl-CoA dehydrogenase / 3,2-trans-enoyl-CoA isomerase: EHHADH; enoyl-CoA hydratase / long-chain 3-hydroxyacyl-CoA dehydrogenase: HADHA.
- 2-Acyl-1-alkyl-sn-glycero-3-phosphate <=> 1-Alkyl-2-acylglycerol. 2-Acyl-1-alkyl-sn-glycero-3-phosphate + H2O <=> 1-Alkyl-2-acylglycerol + Orthophosphate (R04162, EC 3.1.3.4). Catalysed by phospholipid phosphatase: PLPP3, 102456134, PLPP1, PLPP2.
- Globoside <=> alpha-D-Galactosyl-(1->4)-beta-D-galactosyl-(1->4)-beta-D-glucosyl-(1<->1)-ceramide. alpha-D-Galactosyl-(1->4)-beta-D-galactosyl-(1->4)-beta-D-glucosyl-(1<->1)-ceramide + N-Acetyl-D-galactosamine <=> Globoside + H2O (R04184, EC 3.2.1.52). Catalysed by hexosaminidase: HEXA, HEXB.
- alpha-D-Galactosyl-(1->4)-beta-D-galactosyl-(1->4)-beta-D-glucosyl-(1<->1)-ceramide <=> Lactosylceramide. alpha-D-Galactosyl-(1->4)-beta-D-galactosyl-(1->4)-beta-D-glucosyl-(1<->1)-ceramide + H2O <=> D-Galactose + Lactosylceramide (R03618, EC 3.2.1.22). Catalysed by alpha-galactosidase: GLA.
- (2S,3S)-3-Hydroxy-2-methylbutanoyl-CoA <=> 2-Methylacetoacetyl-CoA. (2S,3S)-3-Hydroxy-2-methylbutanoyl-CoA + NAD+ <=> 2-Methylacetoacetyl-CoA + NADH + H+ (R04203, EC 1.1.1.35). Catalysed by 3-hydroxyacyl-CoA dehydrogenase: HADH; enoyl-CoA hydratase / 3-hydroxyacyl-CoA dehydrogenase / 3,2-trans-enoyl-CoA isomerase: EHHADH.
- (2S,3S)-3-Hydroxy-2-methylbutanoyl-CoA <=> 2-Methylbut-2-enoyl-CoA. (2S,3S)-3-Hydroxy-2-methylbutanoyl-CoA <=> 2-Methylbut-2-enoyl-CoA + H2O (R04204, EC 4.2.1.17). Catalysed by enoyl-CoA hydratase: ECHS1; enoyl-CoA hydratase / 3-hydroxyacyl-CoA dehydrogenase / 3,2-trans-enoyl-CoA isomerase: EHHADH; enoyl-CoA hydratase / long-chain 3-hydroxyacyl-CoA dehydrogenase: HADHA.
- 2-Methylbut-2-enoyl-CoA <=> (S)-2-Methylbutanoyl-CoA. (S)-2-Methylbutanoyl-CoA + Acceptor <=> 2-Methylbut-2-enoyl-CoA + Reduced acceptor (R03172, EC 1.3.8.1, 1.3.8.5, 1.3.8.7). Catalysed by butyryl-CoA dehydrogenase: ACADS; acyl-CoA dehydrogenase: ACADM; short-chain 2-methylacyl-CoA dehydrogenase: ACADSB.
- 2-Aminoethylphosphonate <=> CMP-2-aminoethylphosphonate. CTP + 2-Aminoethylphosphonate <=> Diphosphate + CMP-2-aminoethylphosphonate (R04247, EC 2.7.7.14). Catalysed by ethanolamine-phosphate cytidylyltransferase: PCYT2.
- CMP-2-aminoethylphosphonate <=> Diacylglyceryl-2-aminoethylphosphonate. CMP-2-aminoethylphosphonate + 1,2-Diacyl-sn-glycerol <=> CMP + Diacylglyceryl-2-aminoethylphosphonate (R04920, EC 2.7.8.1). Catalysed by ethanolaminephosphotransferase: SELENOI; choline/ethanolamine phosphotransferase: CEPT1.
- trans-3-Hydroxy-L-proline <=> 1-Pyrroline-2-carboxylate. trans-3-Hydroxy-L-proline <=> 1-Pyrroline-2-carboxylate + H2O (R04374, EC 4.2.1.77). Catalysed by trans-L-3-hydroxyproline dehydratase: L3HYPDH (102462476).
- 1-(1-Alkenyl)-sn-glycero-3-phosphoethanolamine <=> O-1-Alk-1-enyl-2-acyl-sn-glycero-3-phosphoethanolamine. Acyl-CoA + 1-(1-Alkenyl)-sn-glycero-3-phosphoethanolamine <=> CoA + O-1-Alk-1-enyl-2-acyl-sn-glycero-3-phosphoethanolamine (R04413, EC 2.3.1.121). Catalysed by lysophospholipid acyltransferase: LPCAT4.
- O-1-Alk-1-enyl-2-acyl-sn-glycero-3-phosphoethanolamine <=> 1-Alkyl-2-acylglycerophosphoethanolamine. 1-Alkyl-2-acylglycerophosphoethanolamine + 2 Ferrocytochrome b5 + Oxygen + 2 H+ <=> O-1-Alk-1-enyl-2-acyl-sn-glycero-3-phosphoethanolamine + 2 Ferricytochrome b5 + 2 H2O (R04571, EC 1.14.19.77). Catalysed by plasmanylethanolamine desaturase: PEDS1 (102450275), 102453654.
- O-1-Alk-1-enyl-2-acyl-sn-glycero-3-phosphoethanolamine <=> 1-Alkenyl-2-acylglycerol. O-1-Alk-1-enyl-2-acyl-sn-glycero-3-phosphoethanolamine + CMP <=> 1-Alkenyl-2-acylglycerol + CDP-ethanolamine (R07384, EC 2.7.8.1). Catalysed by ethanolaminephosphotransferase: SELENOI; choline/ethanolamine phosphotransferase: CEPT1.
- O-1-Alk-1-enyl-2-acyl-sn-glycero-3-phosphoethanolamine <=> 2-Acyl-1-(1-alkenyl)-sn-glycero-3-phosphate. O-1-Alk-1-enyl-2-acyl-sn-glycero-3-phosphoethanolamine + H2O <=> 2-Acyl-1-(1-alkenyl)-sn-glycero-3-phosphate + Ethanolamine (R07385, EC 3.1.4.4). Catalysed by phospholipase D1/2: PLD1, PLD2; phospholipase D3/4: PLD4, PLD3, 102463517.
- Phosphatidylinositol-3,4,5-trisphosphate <=> 1-Phosphatidyl-D-myo-inositol 4,5-bisphosphate. Phosphatidylinositol-3,4,5-trisphosphate + H2O <=> 1-Phosphatidyl-D-myo-inositol 4,5-bisphosphate + Orthophosphate (R04513, EC 3.1.3.67). Catalysed by phosphatidylinositol-3,4,5-trisphosphate 3-phosphatase and dual-specificity protein phosphatase PTEN: PTEN.
- Phosphatidylinositol-3,4,5-trisphosphate <=> 1-Phosphatidyl-D-myo-inositol 4,5-bisphosphate. ATP + 1-Phosphatidyl-D-myo-inositol 4,5-bisphosphate <=> ADP + Phosphatidylinositol-3,4,5-trisphosphate (R04545, EC 2.7.1.153). Catalysed by phosphatidylinositol-4,5-bisphosphate 3-kinase catalytic subunit alpha/beta/delta: PIK3CA (102448624), PIK3CD (102459577), PIK3CB (102461096), 102462482; phosphatidylinositol-4,5-bisphosphate 3-kinase catalytic subunit gamma: PIK3CG (102460136).
- D-Galactosyl-N-acetyl-D-galactosaminyl-(N-acetylneuraminyl)-D-galactosyl-D-glucosylceramide <=> N-Acetyl-D-galactosaminyl-(N-acetylneuraminyl)-D-galactosyl-D-glucosylceramide. D-Galactosyl-N-acetyl-D-galactosaminyl-(N-acetylneuraminyl)-D-galactosyl-D-glucosylceramide + H2O <=> N-Acetyl-D-galactosaminyl-(N-acetylneuraminyl)-D-galactosyl-D-glucosylceramide + D-Galactose (R04633, EC 3.2.1.23). Catalysed by beta-galactosidase: GLB1.
- N-Acetyl-D-galactosaminyl-(N-acetylneuraminyl)-D-galactosyl-D-glucosylceramide <=> GM3. N-Acetyl-D-galactosaminyl-(N-acetylneuraminyl)-D-galactosyl-D-glucosylceramide + H2O <=> GM3 + N-Acetyl-D-galactosamine (R04586, EC 3.2.1.52). Catalysed by hexosaminidase: HEXA, HEXB.
- GM3 <=> Lactosylceramide. Lactosylceramide + N-Acetylneuraminate <=> GM3 + H2O (R03491, EC 3.2.1.18). Catalysed by sialidase-2/3/4: 102443493, 102443738, NEU2, NEU3, 112545430.
- 17alpha,21-Dihydroxy-5beta-pregnane-3,11,20-trione <=> Cortisone. 17alpha,21-Dihydroxy-5beta-pregnane-3,11,20-trione + NADP+ <=> Cortisone + NADPH + H+ (R02893, EC 1.3.1.3). Catalysed by 3-oxo-5-beta-steroid 4-dehydrogenase: AKR1D1.
- Dihydrocortisol <=> Cortisol. Dihydrocortisol + NADP+ <=> Cortisol + NADPH + H+ (R02841, EC 1.3.1.3). Catalysed by 3-oxo-5-beta-steroid 4-dehydrogenase: AKR1D1.
- 21-Deoxycortisol <=> 11beta-Hydroxyprogesterone. 21-Deoxycortisol + [Oxidized NADPH---hemoprotein reductase] + H2O <=> 11beta-Hydroxyprogesterone + [Reduced NADPH---hemoprotein reductase] + Oxygen (R04852, EC 1.14.14.19). Catalysed by steroid 17alpha-monooxygenase / 17alpha-hydroxyprogesterone deacetylase: CYP17A1.
- 5-Hydroxyindoleacetaldehyde <=> 5-Hydroxyindoleacetate. 5-Hydroxyindoleacetaldehyde + NAD+ + H2O <=> 5-Hydroxyindoleacetate + H+ + NADH (R04903, EC 1.2.1.3). Catalysed by aldehyde dehydrogenase (NAD+): ALDH2, ALDH3A2; aldehyde dehydrogenase family 9 member A1: ALDH9A1; aldehyde dehydrogenase family 7 member A1: ALDH7A1.
- 5-Hydroxyindoleacetaldehyde <=> 5-Hydroxyindoleacetate. 5-Hydroxyindoleacetaldehyde + Oxygen + H2O <=> 5-Hydroxyindoleacetate + Hydrogen peroxide (R04904, EC 1.2.3.1). Catalysed by aldehyde oxidase: AOX1, 102453236.
- 5-Hydroxykynurenamine <=> 4,6-Dihydroxyquinoline. 5-Hydroxykynurenamine + H2O + Oxygen <=> 4,6-Dihydroxyquinoline + Ammonia + Hydrogen peroxide + H2O (R04908, EC 1.4.3.4). Catalysed by monoamine oxidase: MAOA, 102458176.
- 5-Hydroxykynurenamine <=> 5-Hydroxykynurenine. 5-Hydroxykynurenamine + CO2 <=> 5-Hydroxykynurenine (R04909, EC 4.1.1.28). Catalysed by aromatic-L-amino-acid/L-tryptophan decarboxylase: DDC.
- Se-Methyl-L-selenocysteine <=> Methaneselenol. Se-Methyl-L-selenocysteine + H2O <=> Pyruvate + Ammonia + Methaneselenol (R09366, EC 4.4.1.1, 4.4.1.13). Catalysed by kynurenine---oxoglutarate transaminase / cysteine-S-conjugate beta-lyase / glutamine---phenylpyruvate transaminase: KYAT1, KYAT3; cystathionine gamma-lyase: CTH.
- L-Selenocystathionine <=> Selenohomocysteine. L-Selenocystathionine + H2O <=> Selenohomocysteine + Ammonia + Pyruvate (R04941, EC 4.4.1.13). Catalysed by kynurenine---oxoglutarate transaminase / cysteine-S-conjugate beta-lyase / glutamine---phenylpyruvate transaminase: KYAT1, KYAT3.
- Selenohomocysteine <=> L-Selenomethionine. Selenohomocysteine + 5-Methyltetrahydropteroyltri-L-glutamate <=> L-Selenomethionine + Tetrahydropteroyltri-L-glutamate (R09365, EC 2.1.1.13). Catalysed by 5-methyltetrahydrofolate--homocysteine methyltransferase: MTR.
- L-Selenomethionine <=> Methaneselenol. L-Selenomethionine + H2O <=> Methaneselenol + Ammonia + 2-Oxobutanoate (R04770, EC 4.4.1.1). Catalysed by cystathionine gamma-lyase: CTH.
- L-Selenomethionine <=> Selenomethionyl-tRNA(Met). ATP + L-Selenomethionine + tRNA(Met) <=> AMP + Diphosphate + Selenomethionyl-tRNA(Met) (R04773, EC 6.1.1.10). Catalysed by methionyl-tRNA synthetase: MARS1 (102447862), MARS2 (102453237).
- D-Urobilinogen <=> Bilirubin beta-diglucuronide. Bilirubin beta-diglucuronide + 2 H2O + 3 Reduced acceptor <=> D-Urobilinogen + 2 D-Glucuronate + 3 Acceptor (R04979, EC 3.2.1.31). Catalysed by beta-glucuronidase: GUSB.
- GA1 <=> GA2. GA1 + H2O <=> GA2 + D-Galactose (R05112, EC 3.2.1.23). Catalysed by beta-galactosidase: GLB1.
- GA2 <=> Lactosylceramide. GA2 + H2O <=> Lactosylceramide + N-Acetyl-D-galactosamine (R03492, EC 3.2.1.52). Catalysed by hexosaminidase: HEXA, HEXB.
- trans-3-Chloroacrylic acid <=> trans-3-Chloroallyl aldehyde. trans-3-Chloroallyl aldehyde + H2O <=> trans-3-Chloroacrylic acid + 2 H+ (R05237, EC 1.2.1.3). Catalysed by aldehyde dehydrogenase (NAD+): ALDH2, ALDH3A2.
- trans-3-Chloroallyl aldehyde <=> trans-3-Chloro-2-propene-1-ol. trans-3-Chloro-2-propene-1-ol + NAD+ <=> trans-3-Chloroallyl aldehyde + NADH + H+ (R05233, EC 1.1.1.1). Catalysed by S-(hydroxymethyl)glutathione dehydrogenase / alcohol dehydrogenase: 102463576.
- cis-3-Chloroacrylic acid <=> cis-3-Chloroallyl aldehyde. cis-3-Chloroallyl aldehyde + H2O <=> cis-3-Chloroacrylic acid + 2 H+ (R05238, EC 1.2.1.3). Catalysed by aldehyde dehydrogenase (NAD+): ALDH2, ALDH3A2.
- cis-3-Chloroallyl aldehyde <=> cis-3-Chloro-2-propene-1-ol. cis-3-Chloro-2-propene-1-ol + NAD+ <=> cis-3-Chloroallyl aldehyde + NADH + H+ (R05234, EC 1.1.1.1). Catalysed by S-(hydroxymethyl)glutathione dehydrogenase / alcohol dehydrogenase: 102463576.
- Chloroacetic acid <=> Chloroacetaldehyde. Chloroacetaldehyde + NAD+ + H2O <=> Chloroacetic acid + NADH + H+ (R05286, EC 1.2.1.3). Catalysed by aldehyde dehydrogenase (NAD+): ALDH2, ALDH3A2.
- cis-2-Chloro-4-carboxymethylenebut-2-en-1,4-olide <=> 2-Chloromaleylacetate. cis-2-Chloro-4-carboxymethylenebut-2-en-1,4-olide + H2O <=> 2-Chloromaleylacetate (R05511, EC 3.1.1.45). Catalysed by carboxymethylenebutenolidase: 102459893, 102461254, CMBL.
- 1-Phosphatidyl-1D-myo-inositol 3,5-bisphosphate <=> 1-Phosphatidyl-1D-myo-inositol 3-phosphate. ATP + 1-Phosphatidyl-1D-myo-inositol 3-phosphate <=> ADP + 1-Phosphatidyl-1D-myo-inositol 3,5-bisphosphate (R05802, EC 2.7.1.150). Catalysed by 1-phosphatidylinositol-3-phosphate 5-kinase: PIKFYVE (102459996).
- GT1aalpha <=> GD1a. CMP-N-acetylneuraminate + GD1a <=> CMP + GT1aalpha (R05945). Catalysed by N-acetylgalactosaminide alpha-2,6-sialyltransferase (sialyltransferase 7F): ST6GALNAC6 (102444183).
- GQ1balpha <=> GT1b. CMP-N-acetylneuraminate + GT1b <=> CMP + GQ1balpha (R05951). Catalysed by N-acetylgalactosaminide alpha-2,6-sialyltransferase (sialyltransferase 7F): ST6GALNAC6.
- GD1a <=> GM1b. CMP-N-acetylneuraminate + GM1b <=> CMP + GD1a (R05959, EC 2.4.3.7). Catalysed by N-acetylgalactosaminide alpha-2,6-sialyltransferase (sialyltransferase 7C): ST6GALNAC3; N-acetylgalactosaminide alpha-2,6-sialyltransferase (sialyltransferase 7D): ST6GALNAC4; N-acetylgalactosaminide alpha-2,6-sialyltransferase (sialyltransferase 7E): ST6GALNAC5 (102455340); N-acetylgalactosaminide alpha-2,6-sialyltransferase (sialyltransferase 7F): ST6GALNAC6.
- Forssman antigen <=> Globoside. UDP-N-acetyl-D-galactosamine + Globoside <=> UDP + Forssman antigen (R05965, EC 2.4.1.88). Catalysed by globoside alpha-N-acetylgalactosaminyltransferase: GBGT1.
- Forssman antigen <=> Globoside. H2O + Forssman antigen <=> N-Acetyl-D-galactosamine + Globoside (R05966, EC 3.2.1.49). Catalysed by alpha-N-acetylgalactosaminidase: 102457826, NAGA (102463470).
- Globo-H <=> Galactosylgloboside. GDP-L-fucose + Galactosylgloboside <=> GDP + Globo-H (R05968, EC 2.4.1.69). Catalysed by galactoside 2-L-fucosyltransferase 1/2: 102452892, 102460361, 102460609, KMT5C.
- Sialyl-3-paragloboside <=> IV3NeuAc,III3Fuc-nLc4Cer. GDP-L-fucose + Sialyl-3-paragloboside <=> GDP + IV3NeuAc,III3Fuc-nLc4Cer (R06075, EC 2.4.1.65, 2.4.1.-). Catalysed by galactoside 3(4)-fucosyltransferase 3: 102456334, 102456585, 102456836; galactoside alpha-1,3-fucosyltransferase 7: FUT7 (106732062).
- Fuc-Lc4Cer <=> Lc4Cer. GDP-L-fucose + Lc4Cer <=> GDP + Fuc-Lc4Cer (R06155, EC 2.4.1.65). Catalysed by galactoside 3(4)-fucosyltransferase 3: 102456334, 102456585, 102456836.
- Type IA glycolipid <=> ALeb glycolipid. GDP-L-fucose + Type IA glycolipid <=> GDP + ALeb glycolipid (R06162, EC 2.4.1.65). Catalysed by galactoside 3(4)-fucosyltransferase 3: 102456334, 102456585, 102456836.
- Type IA glycolipid <=> IV2Fuc-Lc4Cer. UDP-N-acetyl-D-galactosamine + IV2Fuc-Lc4Cer <=> UDP + Type IA glycolipid (R06167, EC 2.4.1.40). Catalysed by histo-blood group ABO system transferase: 102449345, 102451136, 102451371, 102453943, 102455524, ABO, 106732582, 142819330.
- Type II A antigen <=> IV2Fuc-nLc4Cer. UDP-N-acetyl-D-galactosamine + IV2Fuc-nLc4Cer <=> UDP + Type II A antigen (R06187, EC 2.4.1.40). Catalysed by histo-blood group ABO system transferase: 102449345, 102451136, 102451371, 102453943, 102455524, ABO, 106732582, 142819330.
- Gal-TypeIIA glycolipid <=> Type IIIH glycolipid. GDP-L-fucose + Gal-TypeIIA glycolipid <=> GDP + Type IIIH glycolipid (R06031, EC 2.4.1.69). Catalysed by galactoside 2-L-fucosyltransferase 1/2: 102452892, 102460361, 102460609, KMT5C.
- Type IIIH glycolipid <=> Type IIIA glycolipid. UDP-N-acetyl-D-galactosamine + Type IIIH glycolipid <=> UDP + Type IIIA glycolipid (R06197, EC 2.4.1.40). Catalysed by histo-blood group ABO system transferase: 102449345, 102451136, 102451371, 102453943, 102455524, ABO, 106732582, 142819330.
- 20-HETE <=> Arachidonate. Arachidonate + [Reduced NADPH---hemoprotein reductase] + Oxygen <=> 20-HETE + [Oxidized NADPH---hemoprotein reductase] + H2O (R07041, EC 1.14.14.80). Catalysed by long-chain fatty acid omega-monooxygenase: CYP2U1 (102457687).
- 11H-14,15-EETA <=> 15(S)-HPETE. 15(S)-HPETE <=> 11H-14,15-EETA (R07043, EC 1.14.14.1). Catalysed by cytochrome P450 family 2 subfamily J: 102446167, 102449417, CYP2J19, 102460777, 142830554.
- 15(S)-HPETE <=> (15S)-15-Hydroxy-5,8,11-cis-13-trans-eicosatetraenoate. 2 Glutathione + 15(S)-HPETE <=> Glutathione disulfide + (15S)-15-Hydroxy-5,8,11-cis-13-trans-eicosatetraenoate + H2O (R07035, EC 1.11.1.12). Catalysed by phospholipid-hydroperoxide glutathione peroxidase: GPX4.
- 15(S)-HPETE <=> 15H-11,12-EETA (R07042, EC 1.14.14.1). Catalysed by cytochrome P450 family 2 subfamily J: 102446167, 102449417, CYP2J19, 102460777, 142830554.
- 15H-11,12-EETA <=> 11,12,15-THETA. 15H-11,12-EETA + H2O <=> 11,12,15-THETA (R07044, EC 1.14.14.1). Catalysed by cytochrome P450 family 2 subfamily J: 102446167, 102449417, CYP2J19, 102460777, 142830554.
